ME_matrix_GlcAer_WT (opencobra/cobratoolbox): Reactions with no subsystem (part 64 of 494)
Organism: an organism or community that the file does not name
61636 reactions.

- 9315 EF-G.GTP + 529 EF-Tu.GTP.ala1-tRNA + 345 EF-Tu.GTP.ala2-tRNA + 529 EF-Tu.GTP.arg1-tRNA + 69 EF-Tu.GTP.argX-tRNA + 414 EF-Tu.GTP.asn1-tRNA + 368 EF-Tu.GTP.asp1-tRNA + 184 EF-Tu.GTP.cysT-tRNA + 414 EF-Tu.GTP.gln1-tRNA + 115 EF-Tu.GTP.gln2-tRNA + 621 EF-Tu.GTP.glu1-tRNA + 506 EF-Tu.GTP.gly1-tRNA + 46 EF-Tu.GTP.glyT-tRNA + 184 EF-Tu.GTP.glyU-tRNA + 322 EF-Tu.GTP.hisR-tRNA + 943 EF-Tu.GTP.ile1-tRNA + 23 EF-Tu.GTP.ile2-tRNA + 621 EF-Tu.GTP.leu1-tRNA + 92 EF-Tu.GTP.leu2-tRNA + 230 EF-Tu.GTP.leuU-tRNA + 46 EF-Tu.GTP.leuZ-tRNA + 368 EF-Tu.GTP.lys1-tRNA + 46 EF-Tu.GTP.met1-tRNA + 253 EF-Tu.GTP.phe1-tRNA + 184 EF-Tu.GTP.pro1-tRNA + 23 EF-Tu.GTP.pro2-tRNA + 23 EF-Tu.GTP.proL-tRNA + 69 EF-Tu.GTP.proM-tRNA + 69 EF-Tu.GTP.ser1-tRNA + 46 EF-Tu.GTP.ser2-tRNA + 92 EF-Tu.GTP.ser3-tRNA + 276 EF-Tu.GTP.serV-tRNA + 276 EF-Tu.GTP.thr1-tRNA + 92 EF-Tu.GTP.thr2-tRNA + 46 EF-Tu.GTP.thr3-tRNA + 23 EF-Tu.GTP.thrU-tRNA + 23 EF-Tu.GTP.trpT-tRNA + 184 EF-Tu.GTP.tyr1-tRNA + 368 EF-Tu.GTP.val1-tRNA + 115 EF-Tu.GTP.val2-tRNA + 138 EF-Tu.GTP.val3-tRNA + 46575 mg2 + rib_ini_b0676_23 -> rib_70_elo1_b0676_23_cplx. tl_elo_b0676_23_rib1, no gene assigned.
- 9292 H2O + rib_70_elo1_b0676_23_cplx -> 9292 EF-G.GDP + 9292 EF-Tu.GDP + 529 ala1_tRNA + 345 ala2_tRNA + 529 arg1_tRNA + 69 argX_tRNA + 391 asn1_tRNA + 368 asp1_tRNA + 184 cysT_tRNA + 23 fmet_tRNA + 414 gln1_tRNA + 115 gln2_tRNA + 621 glu1_tRNA + 506 gly1_tRNA + 46 glyT_tRNA + 184 glyU_tRNA + 18584 H+ + 322 hisR_tRNA + 943 ile1_tRNA + 23 ile2_tRNA + 621 leu1_tRNA + 92 leu2_tRNA + 230 leuU_tRNA + 46 leuZ_tRNA + 368 lys1_tRNA + 46 met1_tRNA + 46575 mg2 + 253 phe1_tRNA + 18584 Phosphate + 184 pro1_tRNA + 23 pro2_tRNA + 23 proL_tRNA + 69 proM_tRNA + rib_70_elo2_b0676_23_cplx + 69 ser1_tRNA + 46 ser2_tRNA + 92 ser3_tRNA + 276 serV_tRNA + 276 thr1_tRNA + 92 thr2_tRNA + 46 thr3_tRNA + 23 thrU_tRNA + 23 trpT_tRNA + 184 tyr1_tRNA + 368 val1_tRNA + 115 val2_tRNA + 138 val3_tRNA. tl_elo_b0676_23_rib2, no gene assigned.
- 4191 EF-G.GTP + 330 EF-Tu.GTP.ala1-tRNA + 143 EF-Tu.GTP.ala2-tRNA + 143 EF-Tu.GTP.arg1-tRNA + 11 EF-Tu.GTP.argX-tRNA + 242 EF-Tu.GTP.asn1-tRNA + 198 EF-Tu.GTP.asp1-tRNA + 88 EF-Tu.GTP.cysT-tRNA + 77 EF-Tu.GTP.gln1-tRNA + 22 EF-Tu.GTP.gln2-tRNA + 264 EF-Tu.GTP.glu1-tRNA + 330 EF-Tu.GTP.gly1-tRNA + 11 EF-Tu.GTP.glyT-tRNA + 33 EF-Tu.GTP.glyU-tRNA + 99 EF-Tu.GTP.hisR-tRNA + 275 EF-Tu.GTP.ile1-tRNA + 11 EF-Tu.GTP.ile2-tRNA + 264 EF-Tu.GTP.leu1-tRNA + 11 EF-Tu.GTP.leu2-tRNA + 88 EF-Tu.GTP.leuU-tRNA + 11 EF-Tu.GTP.leuW-tRNA + 55 EF-Tu.GTP.leuZ-tRNA + 220 EF-Tu.GTP.lys1-tRNA + 77 EF-Tu.GTP.met1-tRNA + 132 EF-Tu.GTP.phe1-tRNA + 99 EF-Tu.GTP.pro1-tRNA + 44 EF-Tu.GTP.pro2-tRNA + 11 EF-Tu.GTP.proL-tRNA + 22 EF-Tu.GTP.proM-tRNA + 33 EF-Tu.GTP.ser1-tRNA + 11 EF-Tu.GTP.ser2-tRNA + 33 EF-Tu.GTP.serT-tRNA + 55 EF-Tu.GTP.serV-tRNA + 165 EF-Tu.GTP.thr1-tRNA + 44 EF-Tu.GTP.thr2-tRNA + 55 EF-Tu.GTP.thr3-tRNA + 33 EF-Tu.GTP.thrU-tRNA + 11 EF-Tu.GTP.trpT-tRNA + 110 EF-Tu.GTP.tyr1-tRNA + 154 EF-Tu.GTP.val1-tRNA + 77 EF-Tu.GTP.val2-tRNA + 99 EF-Tu.GTP.val3-tRNA + 20955 mg2 + rib_ini_b0677_11 -> rib_70_elo1_b0677_11_cplx. tl_elo_b0677_11_rib1, no gene assigned.
- 4180 H2O + rib_70_elo1_b0677_11_cplx -> 4180 EF-G.GDP + 4180 EF-Tu.GDP + 330 ala1_tRNA + 143 ala2_tRNA + 143 arg1_tRNA + 11 argX_tRNA + 242 asn1_tRNA + 198 asp1_tRNA + 88 cysT_tRNA + 11 fmet_tRNA + 77 gln1_tRNA + 11 gln2_tRNA + 264 glu1_tRNA + 330 gly1_tRNA + 11 glyT_tRNA + 33 glyU_tRNA + 8360 H+ + 99 hisR_tRNA + 275 ile1_tRNA + 11 ile2_tRNA + 264 leu1_tRNA + 11 leu2_tRNA + 88 leuU_tRNA + 11 leuW_tRNA + 55 leuZ_tRNA + 220 lys1_tRNA + 77 met1_tRNA + 20955 mg2 + 132 phe1_tRNA + 8360 Phosphate + 99 pro1_tRNA + 44 pro2_tRNA + 11 proL_tRNA + 22 proM_tRNA + rib_70_elo2_b0677_11_cplx + 33 ser1_tRNA + 11 ser2_tRNA + 33 serT_tRNA + 55 serV_tRNA + 165 thr1_tRNA + 44 thr2_tRNA + 55 thr3_tRNA + 33 thrU_tRNA + 11 trpT_tRNA + 110 tyr1_tRNA + 154 val1_tRNA + 77 val2_tRNA + 99 val3_tRNA. tl_elo_b0677_11_rib2, no gene assigned.
- 381 EF-G.GTP + 30 EF-Tu.GTP.ala1-tRNA + 13 EF-Tu.GTP.ala2-tRNA + 13 EF-Tu.GTP.arg1-tRNA + EF-Tu.GTP.argX-tRNA + 22 EF-Tu.GTP.asn1-tRNA + 18 EF-Tu.GTP.asp1-tRNA + 8 EF-Tu.GTP.cysT-tRNA + 7 EF-Tu.GTP.gln1-tRNA + 2 EF-Tu.GTP.gln2-tRNA + 24 EF-Tu.GTP.glu1-tRNA + 30 EF-Tu.GTP.gly1-tRNA + EF-Tu.GTP.glyT-tRNA + 3 EF-Tu.GTP.glyU-tRNA + 9 EF-Tu.GTP.hisR-tRNA + 25 EF-Tu.GTP.ile1-tRNA + EF-Tu.GTP.ile2-tRNA + 24 EF-Tu.GTP.leu1-tRNA + EF-Tu.GTP.leu2-tRNA + 8 EF-Tu.GTP.leuU-tRNA + EF-Tu.GTP.leuW-tRNA + 5 EF-Tu.GTP.leuZ-tRNA + 20 EF-Tu.GTP.lys1-tRNA + 7 EF-Tu.GTP.met1-tRNA + 12 EF-Tu.GTP.phe1-tRNA + 9 EF-Tu.GTP.pro1-tRNA + 4 EF-Tu.GTP.pro2-tRNA + EF-Tu.GTP.proL-tRNA + 2 EF-Tu.GTP.proM-tRNA + 3 EF-Tu.GTP.ser1-tRNA + EF-Tu.GTP.ser2-tRNA + 3 EF-Tu.GTP.serT-tRNA + 5 EF-Tu.GTP.serV-tRNA + 15 EF-Tu.GTP.thr1-tRNA + 4 EF-Tu.GTP.thr2-tRNA + 5 EF-Tu.GTP.thr3-tRNA + 3 EF-Tu.GTP.thrU-tRNA + EF-Tu.GTP.trpT-tRNA + 10 EF-Tu.GTP.tyr1-tRNA + 14 EF-Tu.GTP.val1-tRNA + 7 EF-Tu.GTP.val2-tRNA + 9 EF-Tu.GTP.val3-tRNA + 1905 mg2 + rib_ini_b0677_1 -> rib_70_elo1_b0677_1_cplx. tl_elo_b0677_1_rib1, no gene assigned.
- 380 H2O + rib_70_elo1_b0677_1_cplx -> 380 EF-G.GDP + 380 EF-Tu.GDP + 30 ala1_tRNA + 13 ala2_tRNA + 13 arg1_tRNA + argX_tRNA + 22 asn1_tRNA + 18 asp1_tRNA + 8 cysT_tRNA + fmet_tRNA + 7 gln1_tRNA + gln2_tRNA + 24 glu1_tRNA + 30 gly1_tRNA + glyT_tRNA + 3 glyU_tRNA + 760 H+ + 9 hisR_tRNA + 25 ile1_tRNA + ile2_tRNA + 24 leu1_tRNA + leu2_tRNA + 8 leuU_tRNA + leuW_tRNA + 5 leuZ_tRNA + 20 lys1_tRNA + 7 met1_tRNA + 1905 mg2 + 12 phe1_tRNA + 760 Phosphate + 9 pro1_tRNA + 4 pro2_tRNA + proL_tRNA + 2 proM_tRNA + rib_70_elo2_b0677_1_cplx + 3 ser1_tRNA + ser2_tRNA + 3 serT_tRNA + 5 serV_tRNA + 15 thr1_tRNA + 4 thr2_tRNA + 5 thr3_tRNA + 3 thrU_tRNA + trpT_tRNA + 10 tyr1_tRNA + 14 val1_tRNA + 7 val2_tRNA + 9 val3_tRNA. tl_elo_b0677_1_rib2, no gene assigned.
- 8382 EF-G.GTP + 660 EF-Tu.GTP.ala1-tRNA + 286 EF-Tu.GTP.ala2-tRNA + 286 EF-Tu.GTP.arg1-tRNA + 22 EF-Tu.GTP.argX-tRNA + 484 EF-Tu.GTP.asn1-tRNA + 396 EF-Tu.GTP.asp1-tRNA + 176 EF-Tu.GTP.cysT-tRNA + 154 EF-Tu.GTP.gln1-tRNA + 44 EF-Tu.GTP.gln2-tRNA + 528 EF-Tu.GTP.glu1-tRNA + 660 EF-Tu.GTP.gly1-tRNA + 22 EF-Tu.GTP.glyT-tRNA + 66 EF-Tu.GTP.glyU-tRNA + 198 EF-Tu.GTP.hisR-tRNA + 550 EF-Tu.GTP.ile1-tRNA + 22 EF-Tu.GTP.ile2-tRNA + 528 EF-Tu.GTP.leu1-tRNA + 22 EF-Tu.GTP.leu2-tRNA + 176 EF-Tu.GTP.leuU-tRNA + 22 EF-Tu.GTP.leuW-tRNA + 110 EF-Tu.GTP.leuZ-tRNA + 440 EF-Tu.GTP.lys1-tRNA + 154 EF-Tu.GTP.met1-tRNA + 264 EF-Tu.GTP.phe1-tRNA + 198 EF-Tu.GTP.pro1-tRNA + 88 EF-Tu.GTP.pro2-tRNA + 22 EF-Tu.GTP.proL-tRNA + 44 EF-Tu.GTP.proM-tRNA + 66 EF-Tu.GTP.ser1-tRNA + 22 EF-Tu.GTP.ser2-tRNA + 66 EF-Tu.GTP.serT-tRNA + 110 EF-Tu.GTP.serV-tRNA + 330 EF-Tu.GTP.thr1-tRNA + 88 EF-Tu.GTP.thr2-tRNA + 110 EF-Tu.GTP.thr3-tRNA + 66 EF-Tu.GTP.thrU-tRNA + 22 EF-Tu.GTP.trpT-tRNA + 220 EF-Tu.GTP.tyr1-tRNA + 308 EF-Tu.GTP.val1-tRNA + 154 EF-Tu.GTP.val2-tRNA + 198 EF-Tu.GTP.val3-tRNA + 41910 mg2 + rib_ini_b0677_22 -> rib_70_elo1_b0677_22_cplx. tl_elo_b0677_22_rib1, no gene assigned.
- 8360 H2O + rib_70_elo1_b0677_22_cplx -> 8360 EF-G.GDP + 8360 EF-Tu.GDP + 660 ala1_tRNA + 286 ala2_tRNA + 286 arg1_tRNA + 22 argX_tRNA + 484 asn1_tRNA + 396 asp1_tRNA + 176 cysT_tRNA + 22 fmet_tRNA + 154 gln1_tRNA + 22 gln2_tRNA + 528 glu1_tRNA + 660 gly1_tRNA + 22 glyT_tRNA + 66 glyU_tRNA + 16720 H+ + 198 hisR_tRNA + 550 ile1_tRNA + 22 ile2_tRNA + 528 leu1_tRNA + 22 leu2_tRNA + 176 leuU_tRNA + 22 leuW_tRNA + 110 leuZ_tRNA + 440 lys1_tRNA + 154 met1_tRNA + 41910 mg2 + 264 phe1_tRNA + 16720 Phosphate + 198 pro1_tRNA + 88 pro2_tRNA + 22 proL_tRNA + 44 proM_tRNA + rib_70_elo2_b0677_22_cplx + 66 ser1_tRNA + 22 ser2_tRNA + 66 serT_tRNA + 110 serV_tRNA + 330 thr1_tRNA + 88 thr2_tRNA + 110 thr3_tRNA + 66 thrU_tRNA + 22 trpT_tRNA + 220 tyr1_tRNA + 308 val1_tRNA + 154 val2_tRNA + 198 val3_tRNA. tl_elo_b0677_22_rib2, no gene assigned.
- 3975 EF-G.GTP + 225 EF-Tu.GTP.ala1-tRNA + 105 EF-Tu.GTP.ala2-tRNA + 150 EF-Tu.GTP.arg1-tRNA + 30 EF-Tu.GTP.argU-tRNA + 240 EF-Tu.GTP.asn1-tRNA + 180 EF-Tu.GTP.asp1-tRNA + 60 EF-Tu.GTP.cysT-tRNA + 90 EF-Tu.GTP.gln1-tRNA + 15 EF-Tu.GTP.gln2-tRNA + 270 EF-Tu.GTP.glu1-tRNA + 240 EF-Tu.GTP.gly1-tRNA + 15 EF-Tu.GTP.glyT-tRNA + 165 EF-Tu.GTP.hisR-tRNA + 210 EF-Tu.GTP.ile1-tRNA + 285 EF-Tu.GTP.leu1-tRNA + 30 EF-Tu.GTP.leuU-tRNA + 45 EF-Tu.GTP.leuZ-tRNA + 225 EF-Tu.GTP.lys1-tRNA + 135 EF-Tu.GTP.met1-tRNA + 180 EF-Tu.GTP.phe1-tRNA + 135 EF-Tu.GTP.pro1-tRNA + 15 EF-Tu.GTP.pro2-tRNA + 15 EF-Tu.GTP.proL-tRNA + 30 EF-Tu.GTP.proM-tRNA + 15 EF-Tu.GTP.ser1-tRNA + 75 EF-Tu.GTP.ser2-tRNA + 75 EF-Tu.GTP.serV-tRNA + 105 EF-Tu.GTP.thr1-tRNA + 120 EF-Tu.GTP.thr2-tRNA + 15 EF-Tu.GTP.thr3-tRNA + 15 EF-Tu.GTP.thrU-tRNA + 30 EF-Tu.GTP.trpT-tRNA + 120 EF-Tu.GTP.tyr1-tRNA + 105 EF-Tu.GTP.val1-tRNA + 120 EF-Tu.GTP.val2-tRNA + 90 EF-Tu.GTP.val3-tRNA + 19875 mg2 + rib_ini_b0678_15 -> rib_70_elo1_b0678_15_cplx. tl_elo_b0678_15_rib1, no gene assigned.
- 3960 H2O + rib_70_elo1_b0678_15_cplx -> 3960 EF-G.GDP + 3960 EF-Tu.GDP + 225 ala1_tRNA + 105 ala2_tRNA + 150 arg1_tRNA + 30 argU_tRNA + 240 asn1_tRNA + 180 asp1_tRNA + 60 cysT_tRNA + 15 fmet_tRNA + 90 gln1_tRNA + 15 gln2_tRNA + 270 glu1_tRNA + 240 gly1_tRNA + 15 glyT_tRNA + 7920 H+ + 165 hisR_tRNA + 210 ile1_tRNA + 270 leu1_tRNA + 30 leuU_tRNA + 45 leuZ_tRNA + 225 lys1_tRNA + 135 met1_tRNA + 19875 mg2 + 180 phe1_tRNA + 7920 Phosphate + 135 pro1_tRNA + 15 pro2_tRNA + 15 proL_tRNA + 30 proM_tRNA + rib_70_elo2_b0678_15_cplx + 15 ser1_tRNA + 75 ser2_tRNA + 75 serV_tRNA + 105 thr1_tRNA + 120 thr2_tRNA + 15 thr3_tRNA + 15 thrU_tRNA + 30 trpT_tRNA + 120 tyr1_tRNA + 105 val1_tRNA + 120 val2_tRNA + 90 val3_tRNA. tl_elo_b0678_15_rib2, no gene assigned.
- 265 EF-G.GTP + 15 EF-Tu.GTP.ala1-tRNA + 7 EF-Tu.GTP.ala2-tRNA + 10 EF-Tu.GTP.arg1-tRNA + 2 EF-Tu.GTP.argU-tRNA + 16 EF-Tu.GTP.asn1-tRNA + 12 EF-Tu.GTP.asp1-tRNA + 4 EF-Tu.GTP.cysT-tRNA + 6 EF-Tu.GTP.gln1-tRNA + EF-Tu.GTP.gln2-tRNA + 18 EF-Tu.GTP.glu1-tRNA + 16 EF-Tu.GTP.gly1-tRNA + EF-Tu.GTP.glyT-tRNA + 11 EF-Tu.GTP.hisR-tRNA + 14 EF-Tu.GTP.ile1-tRNA + 19 EF-Tu.GTP.leu1-tRNA + 2 EF-Tu.GTP.leuU-tRNA + 3 EF-Tu.GTP.leuZ-tRNA + 15 EF-Tu.GTP.lys1-tRNA + 9 EF-Tu.GTP.met1-tRNA + 12 EF-Tu.GTP.phe1-tRNA + 9 EF-Tu.GTP.pro1-tRNA + EF-Tu.GTP.pro2-tRNA + EF-Tu.GTP.proL-tRNA + 2 EF-Tu.GTP.proM-tRNA + EF-Tu.GTP.ser1-tRNA + 5 EF-Tu.GTP.ser2-tRNA + 5 EF-Tu.GTP.serV-tRNA + 7 EF-Tu.GTP.thr1-tRNA + 8 EF-Tu.GTP.thr2-tRNA + EF-Tu.GTP.thr3-tRNA + EF-Tu.GTP.thrU-tRNA + 2 EF-Tu.GTP.trpT-tRNA + 8 EF-Tu.GTP.tyr1-tRNA + 7 EF-Tu.GTP.val1-tRNA + 8 EF-Tu.GTP.val2-tRNA + 6 EF-Tu.GTP.val3-tRNA + 1325 mg2 + rib_ini_b0678_1 -> rib_70_elo1_b0678_1_cplx. tl_elo_b0678_1_rib1, no gene assigned.
- 264 H2O + rib_70_elo1_b0678_1_cplx -> 264 EF-G.GDP + 264 EF-Tu.GDP + 15 ala1_tRNA + 7 ala2_tRNA + 10 arg1_tRNA + 2 argU_tRNA + 16 asn1_tRNA + 12 asp1_tRNA + 4 cysT_tRNA + fmet_tRNA + 6 gln1_tRNA + gln2_tRNA + 18 glu1_tRNA + 16 gly1_tRNA + glyT_tRNA + 528 H+ + 11 hisR_tRNA + 14 ile1_tRNA + 18 leu1_tRNA + 2 leuU_tRNA + 3 leuZ_tRNA + 15 lys1_tRNA + 9 met1_tRNA + 1325 mg2 + 12 phe1_tRNA + 528 Phosphate + 9 pro1_tRNA + pro2_tRNA + proL_tRNA + 2 proM_tRNA + rib_70_elo2_b0678_1_cplx + ser1_tRNA + 5 ser2_tRNA + 5 serV_tRNA + 7 thr1_tRNA + 8 thr2_tRNA + thr3_tRNA + thrU_tRNA + 2 trpT_tRNA + 8 tyr1_tRNA + 7 val1_tRNA + 8 val2_tRNA + 6 val3_tRNA. tl_elo_b0678_1_rib2, no gene assigned.
- 1855 EF-G.GTP + 105 EF-Tu.GTP.ala1-tRNA + 49 EF-Tu.GTP.ala2-tRNA + 70 EF-Tu.GTP.arg1-tRNA + 14 EF-Tu.GTP.argU-tRNA + 112 EF-Tu.GTP.asn1-tRNA + 84 EF-Tu.GTP.asp1-tRNA + 28 EF-Tu.GTP.cysT-tRNA + 42 EF-Tu.GTP.gln1-tRNA + 7 EF-Tu.GTP.gln2-tRNA + 126 EF-Tu.GTP.glu1-tRNA + 112 EF-Tu.GTP.gly1-tRNA + 7 EF-Tu.GTP.glyT-tRNA + 77 EF-Tu.GTP.hisR-tRNA + 98 EF-Tu.GTP.ile1-tRNA + 133 EF-Tu.GTP.leu1-tRNA + 14 EF-Tu.GTP.leuU-tRNA + 21 EF-Tu.GTP.leuZ-tRNA + 105 EF-Tu.GTP.lys1-tRNA + 63 EF-Tu.GTP.met1-tRNA + 84 EF-Tu.GTP.phe1-tRNA + 63 EF-Tu.GTP.pro1-tRNA + 7 EF-Tu.GTP.pro2-tRNA + 7 EF-Tu.GTP.proL-tRNA + 14 EF-Tu.GTP.proM-tRNA + 7 EF-Tu.GTP.ser1-tRNA + 35 EF-Tu.GTP.ser2-tRNA + 35 EF-Tu.GTP.serV-tRNA + 49 EF-Tu.GTP.thr1-tRNA + 56 EF-Tu.GTP.thr2-tRNA + 7 EF-Tu.GTP.thr3-tRNA + 7 EF-Tu.GTP.thrU-tRNA + 14 EF-Tu.GTP.trpT-tRNA + 56 EF-Tu.GTP.tyr1-tRNA + 49 EF-Tu.GTP.val1-tRNA + 56 EF-Tu.GTP.val2-tRNA + 42 EF-Tu.GTP.val3-tRNA + 9275 mg2 + rib_ini_b0678_7 -> rib_70_elo1_b0678_7_cplx. tl_elo_b0678_7_rib1, no gene assigned.
- 1848 H2O + rib_70_elo1_b0678_7_cplx -> 1848 EF-G.GDP + 1848 EF-Tu.GDP + 105 ala1_tRNA + 49 ala2_tRNA + 70 arg1_tRNA + 14 argU_tRNA + 112 asn1_tRNA + 84 asp1_tRNA + 28 cysT_tRNA + 7 fmet_tRNA + 42 gln1_tRNA + 7 gln2_tRNA + 126 glu1_tRNA + 112 gly1_tRNA + 7 glyT_tRNA + 3696 H+ + 77 hisR_tRNA + 98 ile1_tRNA + 126 leu1_tRNA + 14 leuU_tRNA + 21 leuZ_tRNA + 105 lys1_tRNA + 63 met1_tRNA + 9275 mg2 + 84 phe1_tRNA + 3696 Phosphate + 63 pro1_tRNA + 7 pro2_tRNA + 7 proL_tRNA + 14 proM_tRNA + rib_70_elo2_b0678_7_cplx + 7 ser1_tRNA + 35 ser2_tRNA + 35 serV_tRNA + 49 thr1_tRNA + 56 thr2_tRNA + 7 thr3_tRNA + 7 thrU_tRNA + 14 trpT_tRNA + 56 tyr1_tRNA + 49 val1_tRNA + 56 val2_tRNA + 42 val3_tRNA. tl_elo_b0678_7_rib2, no gene assigned.
- 12293 EF-G.GTP + 1387 EF-Tu.GTP.ala1-tRNA + 342 EF-Tu.GTP.ala2-tRNA + 323 EF-Tu.GTP.arg1-tRNA + 19 EF-Tu.GTP.argW-tRNA + 475 EF-Tu.GTP.asn1-tRNA + 475 EF-Tu.GTP.asp1-tRNA + 95 EF-Tu.GTP.cysT-tRNA + 266 EF-Tu.GTP.gln1-tRNA + 57 EF-Tu.GTP.gln2-tRNA + 475 EF-Tu.GTP.glu1-tRNA + 1102 EF-Tu.GTP.gly1-tRNA + 19 EF-Tu.GTP.glyT-tRNA + 95 EF-Tu.GTP.glyU-tRNA + 171 EF-Tu.GTP.hisR-tRNA + 931 EF-Tu.GTP.ile1-tRNA + 912 EF-Tu.GTP.leu1-tRNA + 76 EF-Tu.GTP.leu2-tRNA + 152 EF-Tu.GTP.leuU-tRNA + 95 EF-Tu.GTP.leuZ-tRNA + 475 EF-Tu.GTP.lys1-tRNA + 361 EF-Tu.GTP.met1-tRNA + 798 EF-Tu.GTP.phe1-tRNA + 399 EF-Tu.GTP.pro1-tRNA + 57 EF-Tu.GTP.pro2-tRNA + 95 EF-Tu.GTP.proM-tRNA + 95 EF-Tu.GTP.ser1-tRNA + 133 EF-Tu.GTP.ser2-tRNA + 57 EF-Tu.GTP.ser3-tRNA + 38 EF-Tu.GTP.serT-tRNA + 228 EF-Tu.GTP.serV-tRNA + 304 EF-Tu.GTP.thr1-tRNA + 171 EF-Tu.GTP.thr2-tRNA + 76 EF-Tu.GTP.thr3-tRNA + 76 EF-Tu.GTP.thrU-tRNA + 114 EF-Tu.GTP.trpT-tRNA + 228 EF-Tu.GTP.tyr1-tRNA + 684 EF-Tu.GTP.val1-tRNA + 133 EF-Tu.GTP.val2-tRNA + 304 EF-Tu.GTP.val3-tRNA + 61465 mg2 + rib_ini_b0679_19 -> rib_70_elo1_b0679_19_cplx. tl_elo_b0679_19_rib1, no gene assigned.
- 12274 H2O + rib_70_elo1_b0679_19_cplx -> 12274 EF-G.GDP + 12274 EF-Tu.GDP + 1387 ala1_tRNA + 342 ala2_tRNA + 323 arg1_tRNA + 19 argW_tRNA + 475 asn1_tRNA + 475 asp1_tRNA + 95 cysT_tRNA + 19 fmet_tRNA + 266 gln1_tRNA + 57 gln2_tRNA + 475 glu1_tRNA + 1102 gly1_tRNA + 19 glyT_tRNA + 95 glyU_tRNA + 24548 H+ + 171 hisR_tRNA + 931 ile1_tRNA + 912 leu1_tRNA + 76 leu2_tRNA + 152 leuU_tRNA + 95 leuZ_tRNA + 456 lys1_tRNA + 361 met1_tRNA + 61465 mg2 + 798 phe1_tRNA + 24548 Phosphate + 399 pro1_tRNA + 57 pro2_tRNA + 95 proM_tRNA + rib_70_elo2_b0679_19_cplx + 95 ser1_tRNA + 133 ser2_tRNA + 57 ser3_tRNA + 38 serT_tRNA + 228 serV_tRNA + 304 thr1_tRNA + 171 thr2_tRNA + 76 thr3_tRNA + 76 thrU_tRNA + 114 trpT_tRNA + 228 tyr1_tRNA + 684 val1_tRNA + 133 val2_tRNA + 304 val3_tRNA. tl_elo_b0679_19_rib2, no gene assigned.
- 647 EF-G.GTP + 73 EF-Tu.GTP.ala1-tRNA + 18 EF-Tu.GTP.ala2-tRNA + 17 EF-Tu.GTP.arg1-tRNA + EF-Tu.GTP.argW-tRNA + 25 EF-Tu.GTP.asn1-tRNA + 25 EF-Tu.GTP.asp1-tRNA + 5 EF-Tu.GTP.cysT-tRNA + 14 EF-Tu.GTP.gln1-tRNA + 3 EF-Tu.GTP.gln2-tRNA + 25 EF-Tu.GTP.glu1-tRNA + 58 EF-Tu.GTP.gly1-tRNA + EF-Tu.GTP.glyT-tRNA + 5 EF-Tu.GTP.glyU-tRNA + 9 EF-Tu.GTP.hisR-tRNA + 49 EF-Tu.GTP.ile1-tRNA + 48 EF-Tu.GTP.leu1-tRNA + 4 EF-Tu.GTP.leu2-tRNA + 8 EF-Tu.GTP.leuU-tRNA + 5 EF-Tu.GTP.leuZ-tRNA + 25 EF-Tu.GTP.lys1-tRNA + 19 EF-Tu.GTP.met1-tRNA + 42 EF-Tu.GTP.phe1-tRNA + 21 EF-Tu.GTP.pro1-tRNA + 3 EF-Tu.GTP.pro2-tRNA + 5 EF-Tu.GTP.proM-tRNA + 5 EF-Tu.GTP.ser1-tRNA + 7 EF-Tu.GTP.ser2-tRNA + 3 EF-Tu.GTP.ser3-tRNA + 2 EF-Tu.GTP.serT-tRNA + 12 EF-Tu.GTP.serV-tRNA + 16 EF-Tu.GTP.thr1-tRNA + 9 EF-Tu.GTP.thr2-tRNA + 4 EF-Tu.GTP.thr3-tRNA + 4 EF-Tu.GTP.thrU-tRNA + 6 EF-Tu.GTP.trpT-tRNA + 12 EF-Tu.GTP.tyr1-tRNA + 36 EF-Tu.GTP.val1-tRNA + 7 EF-Tu.GTP.val2-tRNA + 16 EF-Tu.GTP.val3-tRNA + 3235 mg2 + rib_ini_b0679_1 -> rib_70_elo1_b0679_1_cplx. tl_elo_b0679_1_rib1, no gene assigned.
- 646 H2O + rib_70_elo1_b0679_1_cplx -> 646 EF-G.GDP + 646 EF-Tu.GDP + 73 ala1_tRNA + 18 ala2_tRNA + 17 arg1_tRNA + argW_tRNA + 25 asn1_tRNA + 25 asp1_tRNA + 5 cysT_tRNA + fmet_tRNA + 14 gln1_tRNA + 3 gln2_tRNA + 25 glu1_tRNA + 58 gly1_tRNA + glyT_tRNA + 5 glyU_tRNA + 1292 H+ + 9 hisR_tRNA + 49 ile1_tRNA + 48 leu1_tRNA + 4 leu2_tRNA + 8 leuU_tRNA + 5 leuZ_tRNA + 24 lys1_tRNA + 19 met1_tRNA + 3235 mg2 + 42 phe1_tRNA + 1292 Phosphate + 21 pro1_tRNA + 3 pro2_tRNA + 5 proM_tRNA + rib_70_elo2_b0679_1_cplx + 5 ser1_tRNA + 7 ser2_tRNA + 3 ser3_tRNA + 2 serT_tRNA + 12 serV_tRNA + 16 thr1_tRNA + 9 thr2_tRNA + 4 thr3_tRNA + 4 thrU_tRNA + 6 trpT_tRNA + 12 tyr1_tRNA + 36 val1_tRNA + 7 val2_tRNA + 16 val3_tRNA. tl_elo_b0679_1_rib2, no gene assigned.
- 24586 EF-G.GTP + 2774 EF-Tu.GTP.ala1-tRNA + 684 EF-Tu.GTP.ala2-tRNA + 646 EF-Tu.GTP.arg1-tRNA + 38 EF-Tu.GTP.argW-tRNA + 950 EF-Tu.GTP.asn1-tRNA + 950 EF-Tu.GTP.asp1-tRNA + 190 EF-Tu.GTP.cysT-tRNA + 532 EF-Tu.GTP.gln1-tRNA + 114 EF-Tu.GTP.gln2-tRNA + 950 EF-Tu.GTP.glu1-tRNA + 2204 EF-Tu.GTP.gly1-tRNA + 38 EF-Tu.GTP.glyT-tRNA + 190 EF-Tu.GTP.glyU-tRNA + 342 EF-Tu.GTP.hisR-tRNA + 1862 EF-Tu.GTP.ile1-tRNA + 1824 EF-Tu.GTP.leu1-tRNA + 152 EF-Tu.GTP.leu2-tRNA + 304 EF-Tu.GTP.leuU-tRNA + 190 EF-Tu.GTP.leuZ-tRNA + 950 EF-Tu.GTP.lys1-tRNA + 722 EF-Tu.GTP.met1-tRNA + 1596 EF-Tu.GTP.phe1-tRNA + 798 EF-Tu.GTP.pro1-tRNA + 114 EF-Tu.GTP.pro2-tRNA + 190 EF-Tu.GTP.proM-tRNA + 190 EF-Tu.GTP.ser1-tRNA + 266 EF-Tu.GTP.ser2-tRNA + 114 EF-Tu.GTP.ser3-tRNA + 76 EF-Tu.GTP.serT-tRNA + 456 EF-Tu.GTP.serV-tRNA + 608 EF-Tu.GTP.thr1-tRNA + 342 EF-Tu.GTP.thr2-tRNA + 152 EF-Tu.GTP.thr3-tRNA + 152 EF-Tu.GTP.thrU-tRNA + 228 EF-Tu.GTP.trpT-tRNA + 456 EF-Tu.GTP.tyr1-tRNA + 1368 EF-Tu.GTP.val1-tRNA + 266 EF-Tu.GTP.val2-tRNA + 608 EF-Tu.GTP.val3-tRNA + 122930 mg2 + rib_ini_b0679_38 -> rib_70_elo1_b0679_38_cplx. tl_elo_b0679_38_rib1, no gene assigned.
- 24548 H2O + rib_70_elo1_b0679_38_cplx -> 24548 EF-G.GDP + 24548 EF-Tu.GDP + 2774 ala1_tRNA + 684 ala2_tRNA + 646 arg1_tRNA + 38 argW_tRNA + 950 asn1_tRNA + 950 asp1_tRNA + 190 cysT_tRNA + 38 fmet_tRNA + 532 gln1_tRNA + 114 gln2_tRNA + 950 glu1_tRNA + 2204 gly1_tRNA + 38 glyT_tRNA + 190 glyU_tRNA + 49096 H+ + 342 hisR_tRNA + 1862 ile1_tRNA + 1824 leu1_tRNA + 152 leu2_tRNA + 304 leuU_tRNA + 190 leuZ_tRNA + 912 lys1_tRNA + 722 met1_tRNA + 122930 mg2 + 1596 phe1_tRNA + 49096 Phosphate + 798 pro1_tRNA + 114 pro2_tRNA + 190 proM_tRNA + rib_70_elo2_b0679_38_cplx + 190 ser1_tRNA + 266 ser2_tRNA + 114 ser3_tRNA + 76 serT_tRNA + 456 serV_tRNA + 608 thr1_tRNA + 342 thr2_tRNA + 152 thr3_tRNA + 152 thrU_tRNA + 228 trpT_tRNA + 456 tyr1_tRNA + 1368 val1_tRNA + 266 val2_tRNA + 608 val3_tRNA. tl_elo_b0679_38_rib2, no gene assigned.
- 8848 EF-G.GTP + 464 EF-Tu.GTP.ala1-tRNA + 160 EF-Tu.GTP.ala2-tRNA + 640 EF-Tu.GTP.arg1-tRNA + 432 EF-Tu.GTP.asn1-tRNA + 592 EF-Tu.GTP.asp1-tRNA + 160 EF-Tu.GTP.cysT-tRNA + 224 EF-Tu.GTP.gln1-tRNA + 16 EF-Tu.GTP.gln2-tRNA + 736 EF-Tu.GTP.glu1-tRNA + 496 EF-Tu.GTP.gly1-tRNA + 32 EF-Tu.GTP.glyU-tRNA + 256 EF-Tu.GTP.hisR-tRNA + 560 EF-Tu.GTP.ile1-tRNA + 512 EF-Tu.GTP.leu1-tRNA + 32 EF-Tu.GTP.leu2-tRNA + 64 EF-Tu.GTP.leuU-tRNA + 32 EF-Tu.GTP.leuZ-tRNA + 512 EF-Tu.GTP.lys1-tRNA + 176 EF-Tu.GTP.met1-tRNA + 384 EF-Tu.GTP.phe1-tRNA + 400 EF-Tu.GTP.pro1-tRNA + 32 EF-Tu.GTP.pro2-tRNA + 16 EF-Tu.GTP.proM-tRNA + 80 EF-Tu.GTP.ser1-tRNA + 80 EF-Tu.GTP.ser2-tRNA + 96 EF-Tu.GTP.ser3-tRNA + 16 EF-Tu.GTP.serT-tRNA + 176 EF-Tu.GTP.serV-tRNA + 240 EF-Tu.GTP.thr1-tRNA + 80 EF-Tu.GTP.thr2-tRNA + 96 EF-Tu.GTP.thr3-tRNA + 16 EF-Tu.GTP.thrU-tRNA + 128 EF-Tu.GTP.trpT-tRNA + 352 EF-Tu.GTP.tyr1-tRNA + 320 EF-Tu.GTP.val1-tRNA + 48 EF-Tu.GTP.val2-tRNA + 192 EF-Tu.GTP.val3-tRNA + 44240 mg2 + rib_ini_b0680_16 -> rib_70_elo1_b0680_16_cplx. tl_elo_b0680_16_rib1, no gene assigned.
- 8832 H2O + rib_70_elo1_b0680_16_cplx -> 8832 EF-G.GDP + 8832 EF-Tu.GDP + 464 ala1_tRNA + 160 ala2_tRNA + 640 arg1_tRNA + 432 asn1_tRNA + 592 asp1_tRNA + 160 cysT_tRNA + 16 fmet_tRNA + 224 gln1_tRNA + 16 gln2_tRNA + 720 glu1_tRNA + 496 gly1_tRNA + 32 glyU_tRNA + 17664 H+ + 256 hisR_tRNA + 560 ile1_tRNA + 512 leu1_tRNA + 32 leu2_tRNA + 64 leuU_tRNA + 32 leuZ_tRNA + 512 lys1_tRNA + 176 met1_tRNA + 44240 mg2 + 384 phe1_tRNA + 17664 Phosphate + 400 pro1_tRNA + 32 pro2_tRNA + 16 proM_tRNA + rib_70_elo2_b0680_16_cplx + 80 ser1_tRNA + 80 ser2_tRNA + 96 ser3_tRNA + 16 serT_tRNA + 176 serV_tRNA + 240 thr1_tRNA + 80 thr2_tRNA + 96 thr3_tRNA + 16 thrU_tRNA + 128 trpT_tRNA + 352 tyr1_tRNA + 320 val1_tRNA + 48 val2_tRNA + 192 val3_tRNA. tl_elo_b0680_16_rib2, no gene assigned.
- 553 EF-G.GTP + 29 EF-Tu.GTP.ala1-tRNA + 10 EF-Tu.GTP.ala2-tRNA + 40 EF-Tu.GTP.arg1-tRNA + 27 EF-Tu.GTP.asn1-tRNA + 37 EF-Tu.GTP.asp1-tRNA + 10 EF-Tu.GTP.cysT-tRNA + 14 EF-Tu.GTP.gln1-tRNA + EF-Tu.GTP.gln2-tRNA + 46 EF-Tu.GTP.glu1-tRNA + 31 EF-Tu.GTP.gly1-tRNA + 2 EF-Tu.GTP.glyU-tRNA + 16 EF-Tu.GTP.hisR-tRNA + 35 EF-Tu.GTP.ile1-tRNA + 32 EF-Tu.GTP.leu1-tRNA + 2 EF-Tu.GTP.leu2-tRNA + 4 EF-Tu.GTP.leuU-tRNA + 2 EF-Tu.GTP.leuZ-tRNA + 32 EF-Tu.GTP.lys1-tRNA + 11 EF-Tu.GTP.met1-tRNA + 24 EF-Tu.GTP.phe1-tRNA + 25 EF-Tu.GTP.pro1-tRNA + 2 EF-Tu.GTP.pro2-tRNA + EF-Tu.GTP.proM-tRNA + 5 EF-Tu.GTP.ser1-tRNA + 5 EF-Tu.GTP.ser2-tRNA + 6 EF-Tu.GTP.ser3-tRNA + EF-Tu.GTP.serT-tRNA + 11 EF-Tu.GTP.serV-tRNA + 15 EF-Tu.GTP.thr1-tRNA + 5 EF-Tu.GTP.thr2-tRNA + 6 EF-Tu.GTP.thr3-tRNA + EF-Tu.GTP.thrU-tRNA + 8 EF-Tu.GTP.trpT-tRNA + 22 EF-Tu.GTP.tyr1-tRNA + 20 EF-Tu.GTP.val1-tRNA + 3 EF-Tu.GTP.val2-tRNA + 12 EF-Tu.GTP.val3-tRNA + 2765 mg2 + rib_ini_b0680_1 -> rib_70_elo1_b0680_1_cplx. tl_elo_b0680_1_rib1, no gene assigned.
- 552 H2O + rib_70_elo1_b0680_1_cplx -> 552 EF-G.GDP + 552 EF-Tu.GDP + 29 ala1_tRNA + 10 ala2_tRNA + 40 arg1_tRNA + 27 asn1_tRNA + 37 asp1_tRNA + 10 cysT_tRNA + fmet_tRNA + 14 gln1_tRNA + gln2_tRNA + 45 glu1_tRNA + 31 gly1_tRNA + 2 glyU_tRNA + 1104 H+ + 16 hisR_tRNA + 35 ile1_tRNA + 32 leu1_tRNA + 2 leu2_tRNA + 4 leuU_tRNA + 2 leuZ_tRNA + 32 lys1_tRNA + 11 met1_tRNA + 2765 mg2 + 24 phe1_tRNA + 1104 Phosphate + 25 pro1_tRNA + 2 pro2_tRNA + proM_tRNA + rib_70_elo2_b0680_1_cplx + 5 ser1_tRNA + 5 ser2_tRNA + 6 ser3_tRNA + serT_tRNA + 11 serV_tRNA + 15 thr1_tRNA + 5 thr2_tRNA + 6 thr3_tRNA + thrU_tRNA + 8 trpT_tRNA + 22 tyr1_tRNA + 20 val1_tRNA + 3 val2_tRNA + 12 val3_tRNA. tl_elo_b0680_1_rib2, no gene assigned.
- 17696 EF-G.GTP + 928 EF-Tu.GTP.ala1-tRNA + 320 EF-Tu.GTP.ala2-tRNA + 1280 EF-Tu.GTP.arg1-tRNA + 864 EF-Tu.GTP.asn1-tRNA + 1184 EF-Tu.GTP.asp1-tRNA + 320 EF-Tu.GTP.cysT-tRNA + 448 EF-Tu.GTP.gln1-tRNA + 32 EF-Tu.GTP.gln2-tRNA + 1472 EF-Tu.GTP.glu1-tRNA + 992 EF-Tu.GTP.gly1-tRNA + 64 EF-Tu.GTP.glyU-tRNA + 512 EF-Tu.GTP.hisR-tRNA + 1120 EF-Tu.GTP.ile1-tRNA + 1024 EF-Tu.GTP.leu1-tRNA + 64 EF-Tu.GTP.leu2-tRNA + 128 EF-Tu.GTP.leuU-tRNA + 64 EF-Tu.GTP.leuZ-tRNA + 1024 EF-Tu.GTP.lys1-tRNA + 352 EF-Tu.GTP.met1-tRNA + 768 EF-Tu.GTP.phe1-tRNA + 800 EF-Tu.GTP.pro1-tRNA + 64 EF-Tu.GTP.pro2-tRNA + 32 EF-Tu.GTP.proM-tRNA + 160 EF-Tu.GTP.ser1-tRNA + 160 EF-Tu.GTP.ser2-tRNA + 192 EF-Tu.GTP.ser3-tRNA + 32 EF-Tu.GTP.serT-tRNA + 352 EF-Tu.GTP.serV-tRNA + 480 EF-Tu.GTP.thr1-tRNA + 160 EF-Tu.GTP.thr2-tRNA + 192 EF-Tu.GTP.thr3-tRNA + 32 EF-Tu.GTP.thrU-tRNA + 256 EF-Tu.GTP.trpT-tRNA + 704 EF-Tu.GTP.tyr1-tRNA + 640 EF-Tu.GTP.val1-tRNA + 96 EF-Tu.GTP.val2-tRNA + 384 EF-Tu.GTP.val3-tRNA + 88480 mg2 + rib_ini_b0680_32 -> rib_70_elo1_b0680_32_cplx. tl_elo_b0680_32_rib1, no gene assigned.
- 17664 H2O + rib_70_elo1_b0680_32_cplx -> 17664 EF-G.GDP + 17664 EF-Tu.GDP + 928 ala1_tRNA + 320 ala2_tRNA + 1280 arg1_tRNA + 864 asn1_tRNA + 1184 asp1_tRNA + 320 cysT_tRNA + 32 fmet_tRNA + 448 gln1_tRNA + 32 gln2_tRNA + 1440 glu1_tRNA + 992 gly1_tRNA + 64 glyU_tRNA + 35328 H+ + 512 hisR_tRNA + 1120 ile1_tRNA + 1024 leu1_tRNA + 64 leu2_tRNA + 128 leuU_tRNA + 64 leuZ_tRNA + 1024 lys1_tRNA + 352 met1_tRNA + 88480 mg2 + 768 phe1_tRNA + 35328 Phosphate + 800 pro1_tRNA + 64 pro2_tRNA + 32 proM_tRNA + rib_70_elo2_b0680_32_cplx + 160 ser1_tRNA + 160 ser2_tRNA + 192 ser3_tRNA + 32 serT_tRNA + 352 serV_tRNA + 480 thr1_tRNA + 160 thr2_tRNA + 192 thr3_tRNA + 32 thrU_tRNA + 256 trpT_tRNA + 704 tyr1_tRNA + 640 val1_tRNA + 96 val2_tRNA + 384 val3_tRNA. tl_elo_b0680_32_rib2, no gene assigned.
- 147 EF-G.GTP + 7 EF-Tu.GTP.ala1-tRNA + 3 EF-Tu.GTP.ala2-tRNA + 8 EF-Tu.GTP.arg1-tRNA + 6 EF-Tu.GTP.asn1-tRNA + 12 EF-Tu.GTP.asp1-tRNA + 4 EF-Tu.GTP.cysT-tRNA + 4 EF-Tu.GTP.gln1-tRNA + EF-Tu.GTP.gln2-tRNA + 14 EF-Tu.GTP.glu1-tRNA + 11 EF-Tu.GTP.gly1-tRNA + 12 EF-Tu.GTP.hisR-tRNA + 9 EF-Tu.GTP.ile1-tRNA + 8 EF-Tu.GTP.leu1-tRNA + 5 EF-Tu.GTP.leuU-tRNA + EF-Tu.GTP.leuW-tRNA + 2 EF-Tu.GTP.leuZ-tRNA + 9 EF-Tu.GTP.lys1-tRNA + EF-Tu.GTP.met1-tRNA + 4 EF-Tu.GTP.phe1-tRNA + EF-Tu.GTP.pro1-tRNA + EF-Tu.GTP.pro2-tRNA + 2 EF-Tu.GTP.ser1-tRNA + 3 EF-Tu.GTP.serV-tRNA + 2 EF-Tu.GTP.thr1-tRNA + 2 EF-Tu.GTP.thr2-tRNA + 2 EF-Tu.GTP.thr3-tRNA + EF-Tu.GTP.thrU-tRNA + 4 EF-Tu.GTP.tyr1-tRNA + 4 EF-Tu.GTP.val1-tRNA + 2 EF-Tu.GTP.val2-tRNA + 2 EF-Tu.GTP.val3-tRNA + 735 mg2 + rib_ini_b0683_1 -> rib_70_elo1_b0683_1_cplx. tl_elo_b0683_1_rib1, no gene assigned.
- 146 H2O + rib_70_elo1_b0683_1_cplx -> 146 EF-G.GDP + 146 EF-Tu.GDP + 7 ala1_tRNA + 3 ala2_tRNA + 8 arg1_tRNA + 6 asn1_tRNA + 12 asp1_tRNA + 4 cysT_tRNA + fmet_tRNA + 4 gln1_tRNA + gln2_tRNA + 14 glu1_tRNA + 11 gly1_tRNA + 292 H+ + 12 hisR_tRNA + 9 ile1_tRNA + 8 leu1_tRNA + 5 leuU_tRNA + leuW_tRNA + 2 leuZ_tRNA + 8 lys1_tRNA + met1_tRNA + 735 mg2 + 4 phe1_tRNA + 292 Phosphate + pro1_tRNA + pro2_tRNA + rib_70_elo2_b0683_1_cplx + 2 ser1_tRNA + 3 serV_tRNA + 2 thr1_tRNA + 2 thr2_tRNA + 2 thr3_tRNA + thrU_tRNA + 4 tyr1_tRNA + 4 val1_tRNA + 2 val2_tRNA + 2 val3_tRNA. tl_elo_b0683_1_rib2, no gene assigned.
- 588 EF-G.GTP + 28 EF-Tu.GTP.ala1-tRNA + 12 EF-Tu.GTP.ala2-tRNA + 32 EF-Tu.GTP.arg1-tRNA + 24 EF-Tu.GTP.asn1-tRNA + 48 EF-Tu.GTP.asp1-tRNA + 16 EF-Tu.GTP.cysT-tRNA + 16 EF-Tu.GTP.gln1-tRNA + 4 EF-Tu.GTP.gln2-tRNA + 56 EF-Tu.GTP.glu1-tRNA + 44 EF-Tu.GTP.gly1-tRNA + 48 EF-Tu.GTP.hisR-tRNA + 36 EF-Tu.GTP.ile1-tRNA + 32 EF-Tu.GTP.leu1-tRNA + 20 EF-Tu.GTP.leuU-tRNA + 4 EF-Tu.GTP.leuW-tRNA + 8 EF-Tu.GTP.leuZ-tRNA + 36 EF-Tu.GTP.lys1-tRNA + 4 EF-Tu.GTP.met1-tRNA + 16 EF-Tu.GTP.phe1-tRNA + 4 EF-Tu.GTP.pro1-tRNA + 4 EF-Tu.GTP.pro2-tRNA + 8 EF-Tu.GTP.ser1-tRNA + 12 EF-Tu.GTP.serV-tRNA + 8 EF-Tu.GTP.thr1-tRNA + 8 EF-Tu.GTP.thr2-tRNA + 8 EF-Tu.GTP.thr3-tRNA + 4 EF-Tu.GTP.thrU-tRNA + 16 EF-Tu.GTP.tyr1-tRNA + 16 EF-Tu.GTP.val1-tRNA + 8 EF-Tu.GTP.val2-tRNA + 8 EF-Tu.GTP.val3-tRNA + 2940 mg2 + rib_ini_b0683_4 -> rib_70_elo1_b0683_4_cplx. tl_elo_b0683_4_rib1, no gene assigned.
- 584 H2O + rib_70_elo1_b0683_4_cplx -> 584 EF-G.GDP + 584 EF-Tu.GDP + 28 ala1_tRNA + 12 ala2_tRNA + 32 arg1_tRNA + 24 asn1_tRNA + 48 asp1_tRNA + 16 cysT_tRNA + 4 fmet_tRNA + 16 gln1_tRNA + 4 gln2_tRNA + 56 glu1_tRNA + 44 gly1_tRNA + 1168 H+ + 48 hisR_tRNA + 36 ile1_tRNA + 32 leu1_tRNA + 20 leuU_tRNA + 4 leuW_tRNA + 8 leuZ_tRNA + 32 lys1_tRNA + 4 met1_tRNA + 2940 mg2 + 16 phe1_tRNA + 1168 Phosphate + 4 pro1_tRNA + 4 pro2_tRNA + rib_70_elo2_b0683_4_cplx + 8 ser1_tRNA + 12 serV_tRNA + 8 thr1_tRNA + 8 thr2_tRNA + 8 thr3_tRNA + 4 thrU_tRNA + 16 tyr1_tRNA + 16 val1_tRNA + 8 val2_tRNA + 8 val3_tRNA. tl_elo_b0683_4_rib2, no gene assigned.
- 1176 EF-G.GTP + 56 EF-Tu.GTP.ala1-tRNA + 24 EF-Tu.GTP.ala2-tRNA + 64 EF-Tu.GTP.arg1-tRNA + 48 EF-Tu.GTP.asn1-tRNA + 96 EF-Tu.GTP.asp1-tRNA + 32 EF-Tu.GTP.cysT-tRNA + 32 EF-Tu.GTP.gln1-tRNA + 8 EF-Tu.GTP.gln2-tRNA + 112 EF-Tu.GTP.glu1-tRNA + 88 EF-Tu.GTP.gly1-tRNA + 96 EF-Tu.GTP.hisR-tRNA + 72 EF-Tu.GTP.ile1-tRNA + 64 EF-Tu.GTP.leu1-tRNA + 40 EF-Tu.GTP.leuU-tRNA + 8 EF-Tu.GTP.leuW-tRNA + 16 EF-Tu.GTP.leuZ-tRNA + 72 EF-Tu.GTP.lys1-tRNA + 8 EF-Tu.GTP.met1-tRNA + 32 EF-Tu.GTP.phe1-tRNA + 8 EF-Tu.GTP.pro1-tRNA + 8 EF-Tu.GTP.pro2-tRNA + 16 EF-Tu.GTP.ser1-tRNA + 24 EF-Tu.GTP.serV-tRNA + 16 EF-Tu.GTP.thr1-tRNA + 16 EF-Tu.GTP.thr2-tRNA + 16 EF-Tu.GTP.thr3-tRNA + 8 EF-Tu.GTP.thrU-tRNA + 32 EF-Tu.GTP.tyr1-tRNA + 32 EF-Tu.GTP.val1-tRNA + 16 EF-Tu.GTP.val2-tRNA + 16 EF-Tu.GTP.val3-tRNA + 5880 mg2 + rib_ini_b0683_8 -> rib_70_elo1_b0683_8_cplx. tl_elo_b0683_8_rib1, no gene assigned.
- 1168 H2O + rib_70_elo1_b0683_8_cplx -> 1168 EF-G.GDP + 1168 EF-Tu.GDP + 56 ala1_tRNA + 24 ala2_tRNA + 64 arg1_tRNA + 48 asn1_tRNA + 96 asp1_tRNA + 32 cysT_tRNA + 8 fmet_tRNA + 32 gln1_tRNA + 8 gln2_tRNA + 112 glu1_tRNA + 88 gly1_tRNA + 2336 H+ + 96 hisR_tRNA + 72 ile1_tRNA + 64 leu1_tRNA + 40 leuU_tRNA + 8 leuW_tRNA + 16 leuZ_tRNA + 64 lys1_tRNA + 8 met1_tRNA + 5880 mg2 + 32 phe1_tRNA + 2336 Phosphate + 8 pro1_tRNA + 8 pro2_tRNA + rib_70_elo2_b0683_8_cplx + 16 ser1_tRNA + 24 serV_tRNA + 16 thr1_tRNA + 16 thr2_tRNA + 16 thr3_tRNA + 8 thrU_tRNA + 32 tyr1_tRNA + 32 val1_tRNA + 16 val2_tRNA + 16 val3_tRNA. tl_elo_b0683_8_rib2, no gene assigned.
- 1750 EF-G.GTP + 130 EF-Tu.GTP.ala1-tRNA + 30 EF-Tu.GTP.ala2-tRNA + 40 EF-Tu.GTP.arg1-tRNA + 40 EF-Tu.GTP.asn1-tRNA + 200 EF-Tu.GTP.asp1-tRNA + 30 EF-Tu.GTP.cysT-tRNA + 50 EF-Tu.GTP.gln1-tRNA + 10 EF-Tu.GTP.gln2-tRNA + 170 EF-Tu.GTP.glu1-tRNA + 150 EF-Tu.GTP.gly1-tRNA + 50 EF-Tu.GTP.hisR-tRNA + 150 EF-Tu.GTP.ile1-tRNA + 90 EF-Tu.GTP.leu1-tRNA + 20 EF-Tu.GTP.leu2-tRNA + 40 EF-Tu.GTP.leuU-tRNA + 90 EF-Tu.GTP.lys1-tRNA + 10 EF-Tu.GTP.met1-tRNA + 90 EF-Tu.GTP.phe1-tRNA + 30 EF-Tu.GTP.pro1-tRNA + 20 EF-Tu.GTP.proM-tRNA + 10 EF-Tu.GTP.ser2-tRNA + 10 EF-Tu.GTP.serT-tRNA + 30 EF-Tu.GTP.serV-tRNA + 60 EF-Tu.GTP.thr1-tRNA + 30 EF-Tu.GTP.thr2-tRNA + 40 EF-Tu.GTP.trpT-tRNA + 60 EF-Tu.GTP.tyr1-tRNA + 10 EF-Tu.GTP.val1-tRNA + 20 EF-Tu.GTP.val2-tRNA + 40 EF-Tu.GTP.val3-tRNA + 8750 mg2 + rib_ini_b0684_10 -> rib_70_elo1_b0684_10_cplx. tl_elo_b0684_10_rib1, no gene assigned.
- 1740 H2O + rib_70_elo1_b0684_10_cplx -> 1740 EF-G.GDP + 1740 EF-Tu.GDP + 130 ala1_tRNA + 20 ala2_tRNA + 40 arg1_tRNA + 40 asn1_tRNA + 200 asp1_tRNA + 30 cysT_tRNA + 10 fmet_tRNA + 50 gln1_tRNA + 10 gln2_tRNA + 170 glu1_tRNA + 150 gly1_tRNA + 3480 H+ + 50 hisR_tRNA + 150 ile1_tRNA + 90 leu1_tRNA + 20 leu2_tRNA + 40 leuU_tRNA + 90 lys1_tRNA + 10 met1_tRNA + 8750 mg2 + 90 phe1_tRNA + 3480 Phosphate + 30 pro1_tRNA + 20 proM_tRNA + rib_70_elo2_b0684_10_cplx + 10 ser2_tRNA + 10 serT_tRNA + 30 serV_tRNA + 60 thr1_tRNA + 30 thr2_tRNA + 40 trpT_tRNA + 60 tyr1_tRNA + 10 val1_tRNA + 20 val2_tRNA + 40 val3_tRNA. tl_elo_b0684_10_rib2, no gene assigned.
- 175 EF-G.GTP + 13 EF-Tu.GTP.ala1-tRNA + 3 EF-Tu.GTP.ala2-tRNA + 4 EF-Tu.GTP.arg1-tRNA + 4 EF-Tu.GTP.asn1-tRNA + 20 EF-Tu.GTP.asp1-tRNA + 3 EF-Tu.GTP.cysT-tRNA + 5 EF-Tu.GTP.gln1-tRNA + EF-Tu.GTP.gln2-tRNA + 17 EF-Tu.GTP.glu1-tRNA + 15 EF-Tu.GTP.gly1-tRNA + 5 EF-Tu.GTP.hisR-tRNA + 15 EF-Tu.GTP.ile1-tRNA + 9 EF-Tu.GTP.leu1-tRNA + 2 EF-Tu.GTP.leu2-tRNA + 4 EF-Tu.GTP.leuU-tRNA + 9 EF-Tu.GTP.lys1-tRNA + EF-Tu.GTP.met1-tRNA + 9 EF-Tu.GTP.phe1-tRNA + 3 EF-Tu.GTP.pro1-tRNA + 2 EF-Tu.GTP.proM-tRNA + EF-Tu.GTP.ser2-tRNA + EF-Tu.GTP.serT-tRNA + 3 EF-Tu.GTP.serV-tRNA + 6 EF-Tu.GTP.thr1-tRNA + 3 EF-Tu.GTP.thr2-tRNA + 4 EF-Tu.GTP.trpT-tRNA + 6 EF-Tu.GTP.tyr1-tRNA + EF-Tu.GTP.val1-tRNA + 2 EF-Tu.GTP.val2-tRNA + 4 EF-Tu.GTP.val3-tRNA + 875 mg2 + rib_ini_b0684_1 -> rib_70_elo1_b0684_1_cplx. tl_elo_b0684_1_rib1, no gene assigned.
- 174 H2O + rib_70_elo1_b0684_1_cplx -> 174 EF-G.GDP + 174 EF-Tu.GDP + 13 ala1_tRNA + 2 ala2_tRNA + 4 arg1_tRNA + 4 asn1_tRNA + 20 asp1_tRNA + 3 cysT_tRNA + fmet_tRNA + 5 gln1_tRNA + gln2_tRNA + 17 glu1_tRNA + 15 gly1_tRNA + 348 H+ + 5 hisR_tRNA + 15 ile1_tRNA + 9 leu1_tRNA + 2 leu2_tRNA + 4 leuU_tRNA + 9 lys1_tRNA + met1_tRNA + 875 mg2 + 9 phe1_tRNA + 348 Phosphate + 3 pro1_tRNA + 2 proM_tRNA + rib_70_elo2_b0684_1_cplx + ser2_tRNA + serT_tRNA + 3 serV_tRNA + 6 thr1_tRNA + 3 thr2_tRNA + 4 trpT_tRNA + 6 tyr1_tRNA + val1_tRNA + 2 val2_tRNA + 4 val3_tRNA. tl_elo_b0684_1_rib2, no gene assigned.
- 875 EF-G.GTP + 65 EF-Tu.GTP.ala1-tRNA + 15 EF-Tu.GTP.ala2-tRNA + 20 EF-Tu.GTP.arg1-tRNA + 20 EF-Tu.GTP.asn1-tRNA + 100 EF-Tu.GTP.asp1-tRNA + 15 EF-Tu.GTP.cysT-tRNA + 25 EF-Tu.GTP.gln1-tRNA + 5 EF-Tu.GTP.gln2-tRNA + 85 EF-Tu.GTP.glu1-tRNA + 75 EF-Tu.GTP.gly1-tRNA + 25 EF-Tu.GTP.hisR-tRNA + 75 EF-Tu.GTP.ile1-tRNA + 45 EF-Tu.GTP.leu1-tRNA + 10 EF-Tu.GTP.leu2-tRNA + 20 EF-Tu.GTP.leuU-tRNA + 45 EF-Tu.GTP.lys1-tRNA + 5 EF-Tu.GTP.met1-tRNA + 45 EF-Tu.GTP.phe1-tRNA + 15 EF-Tu.GTP.pro1-tRNA + 10 EF-Tu.GTP.proM-tRNA + 5 EF-Tu.GTP.ser2-tRNA + 5 EF-Tu.GTP.serT-tRNA + 15 EF-Tu.GTP.serV-tRNA + 30 EF-Tu.GTP.thr1-tRNA + 15 EF-Tu.GTP.thr2-tRNA + 20 EF-Tu.GTP.trpT-tRNA + 30 EF-Tu.GTP.tyr1-tRNA + 5 EF-Tu.GTP.val1-tRNA + 10 EF-Tu.GTP.val2-tRNA + 20 EF-Tu.GTP.val3-tRNA + 4375 mg2 + rib_ini_b0684_5 -> rib_70_elo1_b0684_5_cplx. tl_elo_b0684_5_rib1, no gene assigned.
- 870 H2O + rib_70_elo1_b0684_5_cplx -> 870 EF-G.GDP + 870 EF-Tu.GDP + 65 ala1_tRNA + 10 ala2_tRNA + 20 arg1_tRNA + 20 asn1_tRNA + 100 asp1_tRNA + 15 cysT_tRNA + 5 fmet_tRNA + 25 gln1_tRNA + 5 gln2_tRNA + 85 glu1_tRNA + 75 gly1_tRNA + 1740 H+ + 25 hisR_tRNA + 75 ile1_tRNA + 45 leu1_tRNA + 10 leu2_tRNA + 20 leuU_tRNA + 45 lys1_tRNA + 5 met1_tRNA + 4375 mg2 + 45 phe1_tRNA + 1740 Phosphate + 15 pro1_tRNA + 10 proM_tRNA + rib_70_elo2_b0684_5_cplx + 5 ser2_tRNA + 5 serT_tRNA + 15 serV_tRNA + 30 thr1_tRNA + 15 thr2_tRNA + 20 trpT_tRNA + 30 tyr1_tRNA + 5 val1_tRNA + 10 val2_tRNA + 20 val3_tRNA. tl_elo_b0684_5_rib2, no gene assigned.
- 1800 EF-G.GTP + 150 EF-Tu.GTP.ala1-tRNA + 40 EF-Tu.GTP.ala2-tRNA + 90 EF-Tu.GTP.arg1-tRNA + 10 EF-Tu.GTP.argX-tRNA + 50 EF-Tu.GTP.asn1-tRNA + 70 EF-Tu.GTP.asp1-tRNA + 20 EF-Tu.GTP.cysT-tRNA + 40 EF-Tu.GTP.gln1-tRNA + 30 EF-Tu.GTP.gln2-tRNA + 140 EF-Tu.GTP.glu1-tRNA + 50 EF-Tu.GTP.gly1-tRNA + 10 EF-Tu.GTP.glyT-tRNA + 50 EF-Tu.GTP.hisR-tRNA + 110 EF-Tu.GTP.ile1-tRNA + 50 EF-Tu.GTP.leu1-tRNA + 40 EF-Tu.GTP.leu2-tRNA + 40 EF-Tu.GTP.leuU-tRNA + 10 EF-Tu.GTP.leuW-tRNA + 10 EF-Tu.GTP.leuZ-tRNA + 140 EF-Tu.GTP.lys1-tRNA + 60 EF-Tu.GTP.met1-tRNA + 50 EF-Tu.GTP.phe1-tRNA + 50 EF-Tu.GTP.pro1-tRNA + 20 EF-Tu.GTP.pro2-tRNA + 10 EF-Tu.GTP.proM-tRNA + 20 EF-Tu.GTP.ser1-tRNA + 20 EF-Tu.GTP.ser2-tRNA + 30 EF-Tu.GTP.ser3-tRNA + 20 EF-Tu.GTP.serT-tRNA + 40 EF-Tu.GTP.serV-tRNA + 40 EF-Tu.GTP.thr1-tRNA + 20 EF-Tu.GTP.thr2-tRNA + 60 EF-Tu.GTP.thr3-tRNA + 20 EF-Tu.GTP.thrU-tRNA + 10 EF-Tu.GTP.trpT-tRNA + 60 EF-Tu.GTP.tyr1-tRNA + 30 EF-Tu.GTP.val1-tRNA + 30 EF-Tu.GTP.val2-tRNA + 60 EF-Tu.GTP.val3-tRNA + 9000 mg2 + rib_ini_b0687_10 -> rib_70_elo1_b0687_10_cplx. tl_elo_b0687_10_rib1, no gene assigned.
- 1790 H2O + rib_70_elo1_b0687_10_cplx -> 1790 EF-G.GDP + 1790 EF-Tu.GDP + 150 ala1_tRNA + 40 ala2_tRNA + 90 arg1_tRNA + 10 argX_tRNA + 50 asn1_tRNA + 70 asp1_tRNA + 20 cysT_tRNA + 10 fmet_tRNA + 40 gln1_tRNA + 30 gln2_tRNA + 140 glu1_tRNA + 50 gly1_tRNA + 10 glyT_tRNA + 3580 H+ + 50 hisR_tRNA + 100 ile1_tRNA + 50 leu1_tRNA + 40 leu2_tRNA + 40 leuU_tRNA + 10 leuW_tRNA + 10 leuZ_tRNA + 140 lys1_tRNA + 60 met1_tRNA + 9000 mg2 + 50 phe1_tRNA + 3580 Phosphate + 50 pro1_tRNA + 20 pro2_tRNA + 10 proM_tRNA + rib_70_elo2_b0687_10_cplx + 20 ser1_tRNA + 20 ser2_tRNA + 30 ser3_tRNA + 20 serT_tRNA + 40 serV_tRNA + 40 thr1_tRNA + 20 thr2_tRNA + 60 thr3_tRNA + 20 thrU_tRNA + 10 trpT_tRNA + 60 tyr1_tRNA + 30 val1_tRNA + 30 val2_tRNA + 60 val3_tRNA. tl_elo_b0687_10_rib2, no gene assigned.
- 180 EF-G.GTP + 15 EF-Tu.GTP.ala1-tRNA + 4 EF-Tu.GTP.ala2-tRNA + 9 EF-Tu.GTP.arg1-tRNA + EF-Tu.GTP.argX-tRNA + 5 EF-Tu.GTP.asn1-tRNA + 7 EF-Tu.GTP.asp1-tRNA + 2 EF-Tu.GTP.cysT-tRNA + 4 EF-Tu.GTP.gln1-tRNA + 3 EF-Tu.GTP.gln2-tRNA + 14 EF-Tu.GTP.glu1-tRNA + 5 EF-Tu.GTP.gly1-tRNA + EF-Tu.GTP.glyT-tRNA + 5 EF-Tu.GTP.hisR-tRNA + 11 EF-Tu.GTP.ile1-tRNA + 5 EF-Tu.GTP.leu1-tRNA + 4 EF-Tu.GTP.leu2-tRNA + 4 EF-Tu.GTP.leuU-tRNA + EF-Tu.GTP.leuW-tRNA + EF-Tu.GTP.leuZ-tRNA + 14 EF-Tu.GTP.lys1-tRNA + 6 EF-Tu.GTP.met1-tRNA + 5 EF-Tu.GTP.phe1-tRNA + 5 EF-Tu.GTP.pro1-tRNA + 2 EF-Tu.GTP.pro2-tRNA + EF-Tu.GTP.proM-tRNA + 2 EF-Tu.GTP.ser1-tRNA + 2 EF-Tu.GTP.ser2-tRNA + 3 EF-Tu.GTP.ser3-tRNA + 2 EF-Tu.GTP.serT-tRNA + 4 EF-Tu.GTP.serV-tRNA + 4 EF-Tu.GTP.thr1-tRNA + 2 EF-Tu.GTP.thr2-tRNA + 6 EF-Tu.GTP.thr3-tRNA + 2 EF-Tu.GTP.thrU-tRNA + EF-Tu.GTP.trpT-tRNA + 6 EF-Tu.GTP.tyr1-tRNA + 3 EF-Tu.GTP.val1-tRNA + 3 EF-Tu.GTP.val2-tRNA + 6 EF-Tu.GTP.val3-tRNA + 900 mg2 + rib_ini_b0687_1 -> rib_70_elo1_b0687_1_cplx. tl_elo_b0687_1_rib1, no gene assigned.
- 179 H2O + rib_70_elo1_b0687_1_cplx -> 179 EF-G.GDP + 179 EF-Tu.GDP + 15 ala1_tRNA + 4 ala2_tRNA + 9 arg1_tRNA + argX_tRNA + 5 asn1_tRNA + 7 asp1_tRNA + 2 cysT_tRNA + fmet_tRNA + 4 gln1_tRNA + 3 gln2_tRNA + 14 glu1_tRNA + 5 gly1_tRNA + glyT_tRNA + 358 H+ + 5 hisR_tRNA + 10 ile1_tRNA + 5 leu1_tRNA + 4 leu2_tRNA + 4 leuU_tRNA + leuW_tRNA + leuZ_tRNA + 14 lys1_tRNA + 6 met1_tRNA + 900 mg2 + 5 phe1_tRNA + 358 Phosphate + 5 pro1_tRNA + 2 pro2_tRNA + proM_tRNA + rib_70_elo2_b0687_1_cplx + 2 ser1_tRNA + 2 ser2_tRNA + 3 ser3_tRNA + 2 serT_tRNA + 4 serV_tRNA + 4 thr1_tRNA + 2 thr2_tRNA + 6 thr3_tRNA + 2 thrU_tRNA + trpT_tRNA + 6 tyr1_tRNA + 3 val1_tRNA + 3 val2_tRNA + 6 val3_tRNA. tl_elo_b0687_1_rib2, no gene assigned.
- 900 EF-G.GTP + 75 EF-Tu.GTP.ala1-tRNA + 20 EF-Tu.GTP.ala2-tRNA + 45 EF-Tu.GTP.arg1-tRNA + 5 EF-Tu.GTP.argX-tRNA + 25 EF-Tu.GTP.asn1-tRNA + 35 EF-Tu.GTP.asp1-tRNA + 10 EF-Tu.GTP.cysT-tRNA + 20 EF-Tu.GTP.gln1-tRNA + 15 EF-Tu.GTP.gln2-tRNA + 70 EF-Tu.GTP.glu1-tRNA + 25 EF-Tu.GTP.gly1-tRNA + 5 EF-Tu.GTP.glyT-tRNA + 25 EF-Tu.GTP.hisR-tRNA + 55 EF-Tu.GTP.ile1-tRNA + 25 EF-Tu.GTP.leu1-tRNA + 20 EF-Tu.GTP.leu2-tRNA + 20 EF-Tu.GTP.leuU-tRNA + 5 EF-Tu.GTP.leuW-tRNA + 5 EF-Tu.GTP.leuZ-tRNA + 70 EF-Tu.GTP.lys1-tRNA + 30 EF-Tu.GTP.met1-tRNA + 25 EF-Tu.GTP.phe1-tRNA + 25 EF-Tu.GTP.pro1-tRNA + 10 EF-Tu.GTP.pro2-tRNA + 5 EF-Tu.GTP.proM-tRNA + 10 EF-Tu.GTP.ser1-tRNA + 10 EF-Tu.GTP.ser2-tRNA + 15 EF-Tu.GTP.ser3-tRNA + 10 EF-Tu.GTP.serT-tRNA + 20 EF-Tu.GTP.serV-tRNA + 20 EF-Tu.GTP.thr1-tRNA + 10 EF-Tu.GTP.thr2-tRNA + 30 EF-Tu.GTP.thr3-tRNA + 10 EF-Tu.GTP.thrU-tRNA + 5 EF-Tu.GTP.trpT-tRNA + 30 EF-Tu.GTP.tyr1-tRNA + 15 EF-Tu.GTP.val1-tRNA + 15 EF-Tu.GTP.val2-tRNA + 30 EF-Tu.GTP.val3-tRNA + 4500 mg2 + rib_ini_b0687_5 -> rib_70_elo1_b0687_5_cplx. tl_elo_b0687_5_rib1, no gene assigned.